SRR9219957.asm1 (Gibbons-Lab/2021_microbiome_course_data): Citric Acid Cycle
Organism: an organism or community that the file does not name
7 reactions and 7 genes.
The model file names no subsystems; reactions are grouped by the subsystem or pathway that their identifiers have in BiGG, VMH, KEGG or MetaCyc, so a group may be only a fragment of its pathway.

- 2-Oxoglutarate + Coenzyme A + Nicotinamide adenine dinucleotide -> CO2 + Nicotinamide adenine dinucleotide - reduced + Succinyl-CoA in the cytosol. 2-Oxogluterate dehydrogenase (EC 1.2.1.52, 1.2.4.2, 1.8.1.4, 2.3.1.61), encoded by k141_17_49 or k141_17_50 or (k141_17_49 and k141_17_50) or (k141_17_50 and k141_22_8).
- Flavin adenine dinucleotide reduced + Fumarate -> Flavin adenine dinucleotide oxidized + Succinate in the cytosol. FRD (EC 1.3.5.1), encoded by k141_58_323.
- Fumarate + Menaquinol 8 -> Menaquinone 8 + Succinate in the cytosol. Fumarate reductase, encoded by k141_58_323.
- 2-Demethylmenaquinol 8 + Fumarate -> 2-Demethylmenaquinone 8 + Succinate in the cytosol. Fumarate reductase (EC 1.3.99.1), encoded by k141_58_323.
- L-Malate + Nicotinamide adenine dinucleotide <-> H+ + Nicotinamide adenine dinucleotide - reduced + Oxaloacetate in the cytosol. Malate dehydrogenase (EC 1.1.1.299, 1.1.1.37), encoded by k141_31_75.
- 2-Oxoglutarate + H+ -> CO2 + Succinic semialdehyde in the cytosol. 2 oxoglutarate decarboxylase (EC 4.1.1.71), encoded by k141_31_13 or k141_34_25.
- Flavin adenine dinucleotide reduced + Fumarate -> Flavin adenine dinucleotide oxidized + Succinate in the cytosol. Succinate dehydrogenase (EC 1.3.5.1), encoded by k141_58_323.

Genes: k141_17_49, k141_17_50, k141_22_8, k141_58_323, k141_31_75, k141_31_13, k141_34_25